Pathway: Glycolysis / Gluconeogenesis - Spiroplasma sp. TU-14
KEGG pathway spit00010
Organism: Spiroplasma sp. TU-14 (Prokaryotes > Bacteria > Mycoplasmatota > Spiroplasma)
Derived from the reference map by orthology, which does not show that the pathway is active here.
Class: Metabolism > Carbohydrate metabolism

Glycolysis (Embden-Meyerhof pathway), glucose => pyruvate (module M00001, complete in this genome)
1. alpha-D-Glucose => alpha-D-Glucose 6-phosphate. ATP + alpha-D-Glucose <=> ADP + alpha-D-Glucose 6-phosphate (R01786, EC 2.7.1.2). Catalysed by glucokinase: glk (STU14_v1c00760).
2. alpha-D-Glucose 6-phosphate <=> D-Fructose 6-phosphate (R13199, EC 5.3.1.9). Catalysed by glucose-6-phosphate isomerase: pgi (STU14_v1c01850).
3. D-Fructose 6-phosphate => D-Fructose 1,6-bisphosphate. ATP + D-Fructose 6-phosphate <=> ADP + D-Fructose 1,6-bisphosphate (R00756, EC 2.7.1.11). Catalysed by 6-phosphofructokinase 1: pfkA (STU14_v1c06940).
4. D-Fructose 1,6-bisphosphate <=> Glycerone phosphate + D-Glyceraldehyde 3-phosphate (R01068, EC 4.1.2.13). Catalysed by fructose-bisphosphate aldolase, class II: fbaA (STU14_v1c10240).
5. Glycerone phosphate <=> D-Glyceraldehyde 3-phosphate. D-Glyceraldehyde 3-phosphate <=> Glycerone phosphate (R01015, EC 5.3.1.1). Catalysed by triosephosphate isomerase (TIM): tpiA (STU14_v1c01330).
6. D-Glyceraldehyde 3-phosphate <=> 3-Phospho-D-glyceroyl phosphate. D-Glyceraldehyde 3-phosphate + Orthophosphate + NAD+ <=> 3-Phospho-D-glyceroyl phosphate + NADH + H+ (R01061, EC 1.2.1.12). Catalysed by glyceraldehyde 3-phosphate dehydrogenase (phosphorylating): gap (STU14_v1c01480).
7. 3-Phospho-D-glyceroyl phosphate <=> 3-Phospho-D-glycerate. ATP + 3-Phospho-D-glycerate <=> ADP + 3-Phospho-D-glyceroyl phosphate (R01512, EC 2.7.2.3). Catalysed by phosphoglycerate kinase: pgk (STU14_v1c01240).
8. 3-Phospho-D-glycerate <=> 2-Phospho-D-glycerate. 2-Phospho-D-glycerate <=> 3-Phospho-D-glycerate (R01518, EC 5.4.2.12). Catalysed by 2,3-bisphosphoglycerate-independent phosphoglycerate mutase: gpmI (STU14_v1c02960).
9. 2-Phospho-D-glycerate <=> Phosphoenolpyruvate. 2-Phospho-D-glycerate <=> Phosphoenolpyruvate + H2O (R00658, EC 4.2.1.11). Catalysed by enolase 1/2/3: eno (STU14_v1c08260).
10. Phosphoenolpyruvate => Pyruvate. ATP + Pyruvate <=> ADP + Phosphoenolpyruvate (R00200, EC 2.7.1.40). Catalysed by pyruvate kinase: pyk (STU14_v1c06930).

Pyruvate oxidation, pyruvate => acetyl-CoA (module M00307, complete in this genome)
1. Pyruvate + Thiamin diphosphate => 2-(alpha-Hydroxyethyl)thiamine diphosphate. Pyruvate + Thiamin diphosphate <=> 2-(alpha-Hydroxyethyl)thiamine diphosphate + CO2 (R00014, EC 1.2.4.1). Catalysed by pyruvate dehydrogenase E1 component subunit alpha: pdhA (STU14_v1c02750); pyruvate dehydrogenase E1 component subunit beta: pdhB (STU14_v1c02760).
2. 2-(alpha-Hydroxyethyl)thiamine diphosphate + Enzyme N6-(lipoyl)lysine <=> [Dihydrolipoyllysine-residue acetyltransferase] S-acetyldihydrolipoyllysine + Thiamin diphosphate (R03270, EC 1.2.4.1). Catalysed by pyruvate dehydrogenase E1 component subunit alpha: pdhA; pyruvate dehydrogenase E1 component subunit beta: pdhB.
3. [Dihydrolipoyllysine-residue acetyltransferase] S-acetyldihydrolipoyllysine <=> Acetyl-CoA + Enzyme N6-(dihydrolipoyl)lysine. Acetyl-CoA + Enzyme N6-(dihydrolipoyl)lysine <=> CoA + [Dihydrolipoyllysine-residue acetyltransferase] S-acetyldihydrolipoyllysine (R02569, EC 2.3.1.12). Catalysed by pyruvate dehydrogenase E2 component (dihydrolipoyllysine-residue acetyltransferase): pdhC (STU14_v1c02770).
- Alternative to steps 1-3: Pyruvate => Acetyl-CoA. Pyruvate + CoA + NAD+ <=> Acetyl-CoA + CO2 + NADH + H+ (R00209, EC 1.2.1.104). Catalysed by pyruvate dehydrogenase E1 component subunit alpha: pdhA; pyruvate dehydrogenase E1 component subunit beta: pdhB; dihydrolipoyl dehydrogenase: pdhD (STU14_v1c02780); pyruvate dehydrogenase E2 component (dihydrolipoyllysine-residue acetyltransferase): pdhC.
4. Enzyme N6-(dihydrolipoyl)lysine <=> Enzyme N6-(lipoyl)lysine. Enzyme N6-(dihydrolipoyl)lysine + NAD+ <=> Enzyme N6-(lipoyl)lysine + NADH + H+ (R07618, EC 1.8.1.4). Catalysed by dihydrolipoyl dehydrogenase: pdhD.

Further reactions
- D-Fructose 1,6-bisphosphate => D-Fructose 6-phosphate. D-Fructose 1,6-bisphosphate + H2O <=> D-Fructose 6-phosphate + Orthophosphate (R00762, EC 3.1.3.11). Catalysed by fructose-1,6-bisphosphatase II: glpX (STU14_v1c09180).
- beta-D-Glucose => beta-D-Glucose 6-phosphate. ATP + beta-D-Glucose <=> ADP + beta-D-Glucose 6-phosphate (R01600, EC 2.7.1.2). Catalysed by glucokinase: glk.
- alpha-D-Glucose 6-phosphate <=> beta-D-Glucose 6-phosphate (R02739, EC 5.3.1.9). Catalysed by glucose-6-phosphate isomerase: pgi.
- alpha-D-Glucose 6-phosphate <=> beta-D-Fructose 6-phosphate (R02740, EC 5.3.1.9). Catalysed by glucose-6-phosphate isomerase: pgi.
- D-Glyceraldehyde 3-phosphate => 3-Phospho-D-glycerate. D-Glyceraldehyde 3-phosphate + NADP+ + H2O <=> 3-Phospho-D-glycerate + NADPH + H+ (R01058, EC 1.2.1.9). Catalysed by glyceraldehyde-3-phosphate dehydrogenase (NADP+): gapN (STU14_v1c03700).
- (S)-Lactate <=> Pyruvate. (S)-Lactate + NAD+ <=> Pyruvate + NADH + H+ (R00703, EC 1.1.1.27). Catalysed by L-lactate dehydrogenase: ldh (STU14_v1c04110).
- Ethanol <=> Acetaldehyde. Ethanol + NAD+ <=> Acetaldehyde + NADH + H+ (R00754, EC 1.1.1.1). Catalysed by acetaldehyde dehydrogenase / alcohol dehydrogenase: adhE (STU14_v1c04060).
- D-Glucose 1-phosphate <=> alpha-D-Glucose 6-phosphate (R00959, EC 5.4.2.2). Catalysed by phosphoglucomutase: manB (STU14_v1c02700).
- D-Glucose => alpha-D-Glucose 6-phosphate. Protein N(pi)-phospho-L-histidine + D-Glucose <=> Protein histidine + alpha-D-Glucose 6-phosphate (R02738, EC 2.7.1.199). Catalysed by sugar PTS system EIIA component: crr (STU14_v1c09660); glucose PTS system EIICB or EIICBA component: STU14_v1c07600, ptsG (STU14_v1c08610).
- Salicin => Salicin 6-phosphate. Protein N(pi)-phospho-L-histidine + Salicin <=> Protein histidine + Salicin 6-phosphate (R04394, EC 2.7.1.-). Catalysed by sugar PTS system EIIA component: crr.
- Salicin 6-phosphate => beta-D-Glucose 6-phosphate. Salicin 6-phosphate + H2O <=> Salicyl alcohol + beta-D-Glucose 6-phosphate (R05134, EC 3.2.1.86). Catalysed by 6-phospho-beta-glucosidase: bglA (STU14_v1c00680), bglA (STU14_v1c00740).
- Arbutin => Arbutin 6-phosphate. Protein N(pi)-phospho-L-histidine + Arbutin <=> Protein histidine + Arbutin 6-phosphate (R05132, EC 2.7.1.-). Catalysed by sugar PTS system EIIA component: crr.
- Arbutin 6-phosphate => beta-D-Glucose 6-phosphate. Arbutin 6-phosphate + H2O <=> Hydroquinone + beta-D-Glucose 6-phosphate (R05133, EC 3.2.1.86). Catalysed by 6-phospho-beta-glucosidase: bglA.

Modules complete in this genome
- Glycolysis, core module involving three-carbon compounds (M00002)
- Glycolysis (Embden-Meyerhof pathway), glucose => pyruvate (M00001)
- Pyruvate oxidation, pyruvate => acetyl-CoA (M00307)
